Organism: Saccharomyces cerevisiae S288C
Source: YMDB

## Reactions of these enzymes among the pathway's metabolites
1. PA(14:0/15:0) + Hydrogen Ion + Cytidine triphosphate => Pyrophosphate + CDP-DG(14:0/15:0); enzyme: Phosphatidate cytidylyltransferase (CDS1), Phosphatidate cytidylyltransferase, mitochondrial (TAM41)
2. CDP-DG(14:0/15:0) + Glycerol 3-phosphate => PGP(14:0/15:0) + Hydrogen Ion + Cytidine monophosphate; enzyme: CDP-diacylglycerol--glycerol-3-phosphate 3-phosphatidyltransferase (PGS1)
3. PGP(14:0/15:0) + Water => Phosphate + PG(14:0/15:0); enzyme: Phosphatidylglycerophosphatase GEP4, mitochondrial (GEP4)
4. PG(14:0/15:0) + CDP-DG(16:1(9Z)/25:0) => Cytidine monophosphate + Hydrogen Ion + CL(14:0/15:0/16:1(9Z)/25:0); enzyme: Cardiolipin synthase (CRD1)
5. CL(14:0/15:0/16:1(9Z)/25:0) => 1-MLCL(0:0/14:0/15:0/16:1(9Z)); enzyme: Cld1p (N1P9W4)
6. 2-MLCL(14:0/15:0/16:1(9Z)/0:0) => CL(14:0/15:0/16:1(9Z)/25:0); enzyme: Taz1p (N1NWI7)

## Proteins
Probable 1-acyl-sn-glycerol-3-phosphate acyltransferase (SLC1, YDL052C, P33333); Glycerol-3-phosphate O-acyltransferase 1 (GPT1, YBL011W, P32784); Glycerol-3-phosphate O-acyltransferase 2 (GPT2, YKR067W, P36148); Lysophospholipid acyltransferase (ALE1, YOR175C, Q08548); CDP-diacylglycerol--glycerol-3-phosphate 3-phosphatidyltransferase (PGS1, YCL004W, P25578); Phosphatidate cytidylyltransferase (CDS1, YBR029C, P38221); Cardiolipin synthase (CRD1, YDL142C, Q07560); Lipase 5 (TGL5, YOR081C, Q12043); Lipase 4 (TGL4, YKR089C, P36165); Phosphatidylglycerophosphatase GEP4, mitochondrial (GEP4, YHR100C, P38812); Taz1p (N1NWI7); Cld1p (N1P9W4); Mitochondrial distribution and morphology protein 35 (MDM35, YKL053C-A, O60200); Mitochondrial distribution and morphology protein 10 (MDM10, YAL010C, P18409); Maintenance of mitochondrial morphology protein 1 (MMM1, YLL006W, P41800); Mitochondrial distribution and morphology protein 34 (MDM34, YGL219C, P53083); Phosphatidate cytidylyltransferase, mitochondrial (TAM41, YGR046W, P53230); Protein UPS1, mitochondrial (UPS1, YLR193C, Q05776); Lysophosphatidic acid:oleoyl-CoA acyltransferase 1 (LOA1, YPR139C, Q06508); Mitochondrial distribution and morphology protein 12 (MDM12, YOL009C, Q92328)

## Metabolites
Coenzyme A; Glycerol 3-phosphate; Pyrophosphate; LPA(16:0/0:0); Cytidine triphosphate; Palmityl-CoA; Dihydroxyacetone phosphate; Cytidine monophosphate; NADPH; NADP; hexadec-2-enoyl-CoA; palmitoyl-CoA; hydron; water; phosphate; PA(16:0/16:1(9Z)); CL(14:0/15:0/16:1(9Z)/25:0); 1-MLCL(0:0/14:0/15:0/16:1(9Z)); 2-MLCL(14:0/15:0/16:1(9Z)/0:0); CDP-DG(14:0/15:0); CDP-DG(16:1(9Z)/25:0); PA(14:0/15:0); PGP(14:0/15:0); PG(14:0/15:0); Glycerone phosphate

Pathway: Cardiolipin Biosynthesis CL(14:0/15:0/16:1(9Z)/25:0) (PW008754)